One subsystem of 380_genome (pavan-kumar-s/community_modelling), a genome-scale metabolic model of an organism or community that the file does not name: 4 reactions and 3 genes.

1. N6-(1,2-dicarboxyethyl)AMP AMP-lyase (fumarate-forming), EC 4.3.2.2
   Adenylosuccinate ⇌ AMP + Fumarate  (cytosol)
   Genes: NODE_7_27972_29393

2. 1-(5'-Phosphoribosyl)-5-amino-4-(N-succinocarboxamide)-imidazole AMP-lyase, EC 4.3.2.2
   SAICAR ⇌ H+ + Fumarate + AICAR  (cytosol)
   Genes: NODE_7_27972_29393

3. NCAIR synthetase and NCAIR mutase
   ATP + H2CO3 + AIR → Phosphate + H+ + ADP + 5'-Phosphoribosyl-4-carboxy-5-aminoimidazole  (cytosol)
   Genes: NODE_9_75977_76693

4. 1-(5-Phosphoribosyl)-5-amino-4-carboxyimidazole:L-aspartate ligase (ADP-forming), EC 6.3.2.6
   ATP + L-Aspartate + 5'-Phosphoribosyl-4-carboxy-5-aminoimidazole → Phosphate + H+ + ADP + SAICAR  (cytosol)
   Genes: NODE_7_25695_26393

Subsystem: IMPSYN-HIGH-HCO3